# Cardiolipin Biosynthesis CL(i-13:0/a-13:0/a-13:0/i-22:0)[rac] (SMP0408575)

Organism: Mus musculus
Category: Metabolite Pathway / Metabolic

## Description
Cardiolipin (CL) is an important component of the inner mitochondrial membrane where it constitutes about 20% of the total lipid composition. It is essential for the optimal function of numerous enzymes that are involved in mitochondrial energy metabolism (Wikipedia). Cardiolipin biosynthesis occurs mainly in the mitochondria, but there also exists an alternative synthesis route for CDP-diacylglycerol that takes place in the endoplasmic reticulum. This second route may supplement this pathway. All membrane-localized enzymes are coloured dark green in the image. First, dihydroxyacetone phosphate (or glycerone phosphate) from glycolysis is used by the cytosolic enzyme glycerol-3-phosphate dehydrogenase [NAD(+)] to synthesize sn-glycerol 3-phosphate. Second, the mitochondrial outer membrane enzyme glycerol-3-phosphate acyltransferase esterifies an acyl-group to the sn-1 position of sn-glycerol 3-phosphate to form 1-acyl-sn-glycerol 3-phosphate (lysophosphatidic acid or LPA). Third, the enzyme 1-acyl-sn-glycerol-3-phosphate acyltransferase converts LPA into phosphatidic acid (PA or 1,2-diacyl-sn-glycerol 3-phosphate) by esterifying an acyl-group to the sn-2 position of the glycerol backbone. PA is then transferred to the inner mitochondrial membrane to continue cardiolipin synthesis. Fourth, magnesium-dependent phosphatidate cytidylyltransferase catalyzes the conversion of PA into CDP-diacylglycerol. Fifth, CDP-diacylglycerol--glycerol-3-phosphate 3-phosphatidyltransferase synthesizes phosphatidylglycerophosphate (PGP). Sixth, phosphatidylglycerophosphatase and protein-tyrosine phosphatase dephosphorylates PGP to form phosphatidylglycerol (PG). Last, cardiolipin synthase catalyzes the synthesis of cardiolipin by transferring a phosphatidyl group from a second CDP-diacylglycerol to PG. It requires a divalent metal cation cofactor.

## Reactions among these elements
1. Dihydroxyacetone phosphate + NADH => Glycerol 3-phosphate + NAD; catalyst: Glycerol-3-phosphate dehydrogenase [NAD(+)], cytoplasmic (Gpd1)
2. Isotridecanoyl-CoA + Glycerol 3-phosphate => Coenzyme A + LysoPA(i-13:0/0:0); catalyst: Glycerol-3-phosphate acyltransferase
3. LysoPA(i-13:0/0:0) + Anteisotridecanoyl-CoA => PA(i-13:0/a-13:0) + Coenzyme A; catalyst: 1-Acyl-sn-glycerol-3-phosphate acyltransferase epsilon
4. Cytidine triphosphate + PA(i-13:0/a-13:0) => Pyrophosphate + CDP-DG(i-13:0/a-13:0); catalyst: Phosphatidate cytidylyltransferase 2
5. CDP-DG(i-13:0/a-13:0) + Glycerol 3-phosphate => PGP(i-13:0/a-13:0) + Cytidine monophosphate; catalyst: CDP-diacylglycerol--glycerol-3-phosphate 3-phosphatidyltransferase, mitochondrial

## Proteins
Glycerol-3-phosphate dehydrogenase [NAD(+)], cytoplasmic (Gpd1, P13707); Glycerol-3-phosphate dehydrogenase [NAD(+)], cytoplasmic (Gpd1, Q5DTS5); 1-Acyl-sn-glycerol-3-phosphate acyltransferase epsilon (Agpat5, Q9D1E8); 1-acyl-sn-glycerol-3-phosphate acyltransferase epsilon (Agpat5, Q8CGN6); Phosphatidate cytidylyltransferase 2 (Cds2, Q99L43); Phosphatidate cytidylyltransferase 2 (Cds2, Q6NSU1); CDP-diacylglycerol--glycerol-3-phosphate 3-phosphatidyltransferase, mitochondrial (Pgs1, Q8BHF7); CDP-diacylglycerol--glycerol-3-phosphate 3-phosphatidyltransferase, mitochondrial (Pgs1, Q8R4R7); Phosphatidylglycerophosphatase and protein-tyrosine phosphatase 1 (Ptpmt1, Q66GT5); Phosphatidylglycerophosphatase and protein-tyrosine phosphatase 1 (Ptpmt1, Q9D622); Glycerol-3-phosphate acyltransferase; Cardiolipin synthase

## Genes in the diagram
Gpam, Crls1

## Metabolites
Anteisotridecanoyl-CoA; CDP-DG(a-13:0/i-22:0); CDP-DG(i-13:0/a-13:0); Coenzyme A; Cytidine monophosphate; Cytidine triphosphate; Dihydroxyacetone phosphate; Glycerol 3-phosphate; Hydrogen Ion; Isotridecanoyl-CoA; LysoPA(i-13:0/0:0); NAD; NADH; PA(i-13:0/a-13:0); PG(16:0/16:0); PGP(i-13:0/a-13:0); Phosphate; Pyrophosphate; Water

## References
PMID 3027100, PMID 3755721, PMID 3015943, PMID 1721057, PMID 16682971, PMID 16141072